cis-genanyl-CoA degradation in an organism or community that the file does not name
Subsystem of GCA_014131695.1 (dienerlab/2026_strain_course), a genome-scale metabolic model of an organism or community that the file does not name. It holds 3 reactions.

1. Acetate:CoA ligase (AMP-forming), EC 6.2.1.1
   ATP + CoA + Acetate -> PPi + H+ + AMP + Acetyl-CoA  (cytosol)

2. ATP:acetate adenylyltransferase, EC 6.2.1.1
   ATP + Acetate -> PPi + Acetyl adenylate  (cytosol)

3. acetyl adenylate:CoA acetyltransferase, EC 6.2.1.1
   CoA + Acetyl adenylate -> H+ + AMP + Acetyl-CoA  (cytosol)